Carbohydrate Metabolism in an organism or community that the file does not name
Subsystem of P2_F9 (Mvgnu/glyclact), a genome-scale metabolic model of an organism or community that the file does not name. It holds 7 reactions and 7 genes.
The model file names no subsystems; reactions are grouped by the subsystem or pathway that their identifiers have in BiGG, VMH, KEGG or MetaCyc, so a group may be only a fragment of its pathway.

1. Acetolactate decarboxylase, EC 4.1.1.5
   (S)-2-Acetolactate + H+ → R Acetoin + CO2  (cytosol)
   Genes: MMFFGEPD_04518

2. Acetate CoA ligase AMP-forming
   Acetate + ATP → Acetyl adenylate + Diphosphate  (cytosol)
   Genes: MMFFGEPD_03978

3. Acetyl adenylate CoA ligase AMP-forming
   Acetyl adenylate + CoA ⇌ Acetyl-CoA + AMP  (cytosol)
   Genes: MMFFGEPD_03978

4. N-acetyl-D-mannosamine kinase
   N-Acetyl-D-mannosamine + ATP → N-Acetyl-D-mannosamine 6-phosphate + ADP + H+  (cytosol)
   Genes: MMFFGEPD_01995

5. Catechol oxygen 2 3-oxidoreductasedecyclizing
   Catechol + O2 → 2-Hydroxymuconate semialdehyde  (cytosol)
   Genes: MMFFGEPD_04245

6. Gluconokinase
   ATP + D-Gluconate → 6-Phospho-D-gluconate + ADP + H+  (cytosol)
   Genes: MMFFGEPD_01721

7. Phosphoglycolate phosphatase
   2-Phosphoglycolate + H2O → Glycolate + Phosphate  (cytosol)
   Genes: MMFFGEPD_02169 or MMFFGEPD_05501

Genes: MMFFGEPD_03978, MMFFGEPD_04518, MMFFGEPD_01995, MMFFGEPD_04245, MMFFGEPD_01721, MMFFGEPD_02169, MMFFGEPD_05501